# Porphyrin metabolism - Listeria monocytogenes R479a (serotype 1/2a)
KEGG pathway lmr00860
Organism: Listeria monocytogenes R479a (serotype 1/2a) (Prokaryotes > Bacteria > Bacilli > Listeria)
The steps and any description are KEGG's general ones. This genome's genes are matched to them by orthology.
Class: Metabolism > Metabolism of cofactors and vitamins

Porphyrins are a group of chemical compounds with the backbone ring structure consisting of four linked pyrrole units. Metal complexes of porphyrins, as well as those of corrinoids with the one-carbon shorter ring structure, play important biological roles. They include iron-containing heme, magnesium-containing chlorophyll, nickel-containing coenzyme F430 and cobalt-containing cobamide (such as vitamin B12 coenzyme) as shown in this map.

## Cobalamin biosynthesis, anaerobic, uroporphyrinogen III => sirohydrochlorin => cobyrinate a,c-diamide (module M00924, complete in this genome)
1) Uroporphyrinogen III => Precorrin 2. 2 S-Adenosyl-L-methionine + Uroporphyrinogen III <=> 2 S-Adenosyl-L-homocysteine + Precorrin 2 (R03194, EC 2.1.1.107). Catalysed by uroporphyrinogen III methyltransferase / synthase: LMR479A_1222.
2) Precorrin 2 => Sirohydrochlorin. Precorrin 2 + NAD+ <=> Sirohydrochlorin + NADH + H+ (R03947, EC 1.3.1.76). Catalysed by precorrin-2 dehydrogenase: LMR479A_1162.
3) Sirohydrochlorin => Cobalt-sirohydrochlorin. Sirohydrochlorin + Cobalt ion <=> Cobalt-sirohydrochlorin + 2 H+ (R05807, EC 4.99.1.3). Catalysed by sirohydrochlorin cobaltochelatase: cbiK (LMR479A_1223).
4) Cobalt-sirohydrochlorin => Cobalt-factor III. Cobalt-sirohydrochlorin + S-Adenosyl-L-methionine <=> Cobalt-factor III + S-Adenosyl-L-homocysteine (R05808, EC 2.1.1.151). Catalysed by precorrin-2/cobalt-factor-2 C20-methyltransferase: cbiL (LMR479A_1224).
5) Cobalt-factor III => Cobalt-precorrin 4. S-Adenosyl-L-methionine + Cobalt-factor III + Reduced acceptor <=> S-Adenosyl-L-homocysteine + Cobalt-precorrin 4 + Acceptor (R11580, EC 2.1.1.272). Catalysed by precorrin-3B C17-methyltransferase / cobalt-factor III methyltransferase: cbiH (LMR479A_1220).
6) Cobalt-precorrin 4 => Cobalt-precorrin 5A. Cobalt-precorrin 4 + S-Adenosyl-L-methionine <=> Cobalt-precorrin 5A + S-Adenosyl-L-homocysteine (R05810, EC 2.1.1.271). Catalysed by precorrin-4/cobalt-precorrin-4 C11-methyltransferase: cbiF (LMR479A_1218).
7) Cobalt-precorrin 5A => Cobalt-precorrin 5B. Cobalt-precorrin 5A + H2O <=> Cobalt-precorrin 5B + Acetaldehyde (R07772, EC 3.7.1.12). Catalysed by cobalt-precorrin 5A hydrolase: cbiG (LMR479A_1219).
8) Cobalt-precorrin 5B => Cobalt-precorrin 6. Cobalt-precorrin 5B + S-Adenosyl-L-methionine <=> Cobalt-precorrin 6 + S-Adenosyl-L-homocysteine (R07773, EC 2.1.1.195). Catalysed by cobalt-precorrin-5B (C1)-methyltransferase: cbiD (LMR479A_1215).
9) Cobalt-precorrin 6 => Cobalt-dihydro-precorrin 6. Cobalt-precorrin 6 + NADH + H+ <=> Cobalt-dihydro-precorrin 6 + NAD+ (R05812, EC 1.3.1.106). Catalysed by precorrin-6A/cobalt-precorrin-6A reductase: LMR479A_1221.
10) Cobalt-dihydro-precorrin 6 => Cobalt-precorrin 7. Cobalt-dihydro-precorrin 6 + S-Adenosyl-L-methionine <=> Cobalt-precorrin 7 + S-Adenosyl-L-homocysteine + CO2 (R07774, EC 2.1.1.196). Catalysed by cobalt-precorrin-6B (C15)-methyltransferase: cbiT (LMR479A_1217).
11) Cobalt-precorrin 7 => Cobalt-precorrin 8. Cobalt-precorrin 7 + S-Adenosyl-L-methionine <=> Cobalt-precorrin 8 + S-Adenosyl-L-homocysteine (R07775, EC 2.1.1.289). Catalysed by cobalt-precorrin-7 (C5)-methyltransferase: cbiE (LMR479A_1216).
12) Cobalt-precorrin 8 <=> Cobyrinate (R05814, EC 5.4.99.60). Catalysed by precorrin-8X/cobalt-precorrin-8 methylmutase: cbiC (LMR479A_1214).
13) Cobyrinate => Cob(II)yrinate a,c diamide. Cobyrinate + 2 L-Glutamine + 2 ATP + 2 H2O <=> Cob(II)yrinate a,c diamide + 2 L-Glutamate + 2 ADP + 2 Orthophosphate (R05815, EC 6.3.5.11). Catalysed by cobyrinic acid a,c-diamide synthase: cobB (LMR479A_1212).

## Heme biosynthesis, bacteria, glutamyl-tRNA => coproporphyrin III => heme (module M00926, complete in this genome)
1) L-Glutamyl-tRNA(Glu) => (S)-4-Amino-5-oxopentanoate. L-Glutamyl-tRNA(Glu) + NADPH + H+ <=> (S)-4-Amino-5-oxopentanoate + tRNA(Glu) + NADP+ (R04109, EC 1.2.1.70). Catalysed by glutamyl-tRNA reductase: hemA (LMR479A_1650).
2) (S)-4-Amino-5-oxopentanoate => 5-Aminolevulinate. 5-Aminolevulinate <=> (S)-4-Amino-5-oxopentanoate (R02272, EC 5.4.3.8). Catalysed by glutamate-1-semialdehyde 2,1-aminomutase: hemL (LMR479A_1646), gsaB (LMR479A_1787).
3) 5-Aminolevulinate => Porphobilinogen. 2 5-Aminolevulinate <=> Porphobilinogen + 2 H2O (R00036, EC 4.2.1.24). Catalysed by porphobilinogen synthase: hemB (LMR479A_1647).
4) Porphobilinogen => Hydroxymethylbilane. 4 Porphobilinogen + H2O <=> Hydroxymethylbilane + 4 Ammonia (R00084, EC 2.5.1.61). Catalysed by hydroxymethylbilane synthase: hemC (LMR479A_1649).
5) Hydroxymethylbilane => Uroporphyrinogen III. Hydroxymethylbilane <=> Uroporphyrinogen III + H2O (R03165, EC 4.2.1.75). Catalysed by uroporphyrinogen-III synthase: LMR479A_1648; uroporphyrinogen III methyltransferase / synthase: LMR479A_1222.
6) Uroporphyrinogen III => Coproporphyrinogen III. Uroporphyrinogen III <=> Coproporphyrinogen III + 4 CO2 (R03197, EC 4.1.1.37). Catalysed by uroporphyrinogen decarboxylase: hemE (LMR479A_2326).
7) Coproporphyrinogen III => Coproporphyrin III. Coproporphyrinogen III + 3 Oxygen <=> Coproporphyrin III + 3 Hydrogen peroxide (R04178, EC 1.3.3.15). Catalysed by protoporphyrinogen/coproporphyrinogen III oxidase: hemY (LMR479A_0905).
8) Coproporphyrin III => Fe-coproporphyrin III. Fe-coproporphyrin III + 2 H+ <=> Coproporphyrin III + Fe2+ (R11329, EC 4.99.1.9). Catalysed by protoporphyrin/coproporphyrin ferrochelatase: hemH (LMR479A_2325).
9) Fe-coproporphyrin III => Heme. Fe-coproporphyrin III + 2 Hydrogen peroxide <=> Heme + 2 CO2 + 4 H2O (R11522, EC 1.3.98.5). Catalysed by hydrogen peroxide-dependent heme synthase: hemQ (LMR479A_2224).

## Heme biosynthesis, plants and bacteria, glutamate => heme (module M00121, partly present)
1) L-Glutamate => L-Glutamyl-tRNA(Glu). Reaction R05578. No gene is listed for this step.
2) L-Glutamyl-tRNA(Glu) => (S)-4-Amino-5-oxopentanoate. Reaction R04109 (hemA), as in step 1 of module M00926.
3) (S)-4-Amino-5-oxopentanoate => 5-Aminolevulinate. Reaction R02272 (hemL, gsaB), as in step 2 of module M00926.
4) 5-Aminolevulinate => Porphobilinogen. Reaction R00036 (hemB), as in step 3 of module M00926.
5) Porphobilinogen => Hydroxymethylbilane. Reaction R00084 (hemC), as in step 4 of module M00926.
6) Hydroxymethylbilane => Uroporphyrinogen III. Reaction R03165 (LMR479A_1648, LMR479A_1222), as in step 5 of module M00926.
7) Uroporphyrinogen III => Coproporphyrinogen III. Reaction R03197 (hemE), as in step 6 of module M00926.
8) Coproporphyrinogen III => Protoporphyrinogen IX. Coproporphyrinogen III + 2 S-Adenosyl-L-methionine <=> Protoporphyrinogen IX + 2 CO2 + 2 L-Methionine + 2 5'-Deoxyadenosine (R06895, EC 1.3.98.3). Catalysed by oxygen-independent coproporphyrinogen III oxidase: hemN (LMR479A_1566).
9) Protoporphyrinogen IX => Protoporphyrin. Protoporphyrinogen IX + 3 Oxygen <=> Protoporphyrin + 3 Hydrogen peroxide (R03222, EC 1.3.3.4). Catalysed by protoporphyrinogen/coproporphyrinogen III oxidase: hemY.
10) Protoporphyrin => Heme. Protoporphyrin + Fe2+ <=> Heme + 2 H+ (R00310, EC 4.98.1.1). Catalysed by protoporphyrin/coproporphyrin ferrochelatase: hemH.

## Cobalamin biosynthesis, cobyrinate a,c-diamide => cobalamin (module M00122, partly present)
1) Cob(II)yrinate a,c diamide => Adenosyl cobyrinate a,c diamide. 2 ATP + 2 Cob(II)yrinate a,c diamide + [Reduced NADPH---hemoprotein reductase] <=> 2 Triphosphate + 2 Adenosyl cobyrinate a,c diamide + [Oxidized NADPH---hemoprotein reductase] (R12184, EC 2.5.1.17). Catalysed by cob(I)alamin adenosyltransferase: yvqK (LMR479A_1230).
2) Adenosyl cobyrinate a,c diamide => Adenosyl cobyrinate hexaamide. Adenosyl cobyrinate a,c diamide + 4 L-Glutamine + 4 ATP + 4 H2O <=> Adenosyl cobyrinate hexaamide + 4 L-Glutamate + 4 Orthophosphate + 4 ADP (R05225, EC 6.3.5.10). Catalysed by adenosylcobyric acid synthase: cobQ (LMR479A_1229).
3) Adenosyl cobyrinate hexaamide => Adenosyl cobinamide. ATP + Adenosyl cobyrinate hexaamide + (R)-1-Aminopropan-2-ol <=> ADP + Orthophosphate + Adenosyl cobinamide (R07302, EC 6.3.1.10). Catalysed by adenosylcobinamide-phosphate synthase: cobD (LMR479A_1213).
4) Adenosyl cobinamide => Adenosyl cobinamide phosphate. Adenosyl cobinamide + ATP <=> Adenosyl cobinamide phosphate + ADP (R05221, EC 2.7.1.156). Catalysed by adenosylcobinamide kinase / adenosylcobinamide-phosphate guanylyltransferase: cobU (LMR479A_1168). Alternatively: Adenosyl cobinamide + GTP <=> Adenosyl cobinamide phosphate + GDP (R06558, EC 2.7.1.156). Catalysed by adenosylcobinamide kinase / adenosylcobinamide-phosphate guanylyltransferase: cobU.
- Alternative to steps 3-4: Adenosyl cobyrinate hexaamide => Adenosyl cobinamide phosphate. Adenosyl cobyrinate hexaamide + D-1-Aminopropan-2-ol O-phosphate + ATP <=> Adenosyl cobinamide phosphate + ADP + Orthophosphate (R06529, EC 6.3.1.10). Catalysed by adenosylcobinamide-phosphate synthase: cobD.
5) Adenosyl cobinamide phosphate => Adenosine-GDP-cobinamide. Adenosyl cobinamide phosphate + GTP <=> Adenosine-GDP-cobinamide + Diphosphate (R05222, EC 2.7.7.62). Catalysed by adenosylcobinamide kinase / adenosylcobinamide-phosphate guanylyltransferase: cobU.
6) New starting compound: Dimethylbenzimidazole => N1-(5-Phospho-alpha-D-ribosyl)-5,6-dimethylbenzimidazole. Reaction R04148. No gene is listed for this step.
7) N1-(5-Phospho-alpha-D-ribosyl)-5,6-dimethylbenzimidazole => alpha-Ribazole. N1-(5-Phospho-alpha-D-ribosyl)-5,6-dimethylbenzimidazole + H2O <=> alpha-Ribazole + Orthophosphate (R04594, EC 3.1.3.73). Catalysed by alpha-ribazole phosphatase: LMR479A_1170.
8) Adenosine-GDP-cobinamide + alpha-Ribazole => Cobamide coenzyme. Cobamide coenzyme + GMP <=> Adenosine-GDP-cobinamide + alpha-Ribazole (R05223, EC 2.7.8.26). Catalysed by adenosylcobinamide-GDP ribazoletransferase: cobS (LMR479A_1169).

## Cobalamin biosynthesis, aerobic, uroporphyrinogen III => precorrin 2 => cobyrinate a,c-diamide (module M00925, partly present)
1) Uroporphyrinogen III => Precorrin 2. Reaction R03194 (LMR479A_1222), as in step 1 of module M00924.
2) Precorrin 2 => Precorrin 3A. S-Adenosyl-L-methionine + Precorrin 2 <=> S-Adenosyl-L-homocysteine + Precorrin 3A + H+ (R03948, EC 2.1.1.130). Catalysed by precorrin-2/cobalt-factor-2 C20-methyltransferase: cbiL.
3) Precorrin 3A => Precorrin 3B. Reaction R05217. No gene is listed for this step.
4) Precorrin 3B => Precorrin 4. S-Adenosyl-L-methionine + Precorrin 3B <=> S-Adenosyl-L-homocysteine + Precorrin 4 (R05180, EC 2.1.1.131). Catalysed by precorrin-3B C17-methyltransferase / cobalt-factor III methyltransferase: cbiH.
5) Precorrin 4 => Precorrin 5. S-Adenosyl-L-methionine + Precorrin 4 <=> S-Adenosyl-L-homocysteine + Precorrin 5 (R05181, EC 2.1.1.133). Catalysed by precorrin-4/cobalt-precorrin-4 C11-methyltransferase: cbiF.
6) Precorrin 5 => Precorrin 6X. Reaction R05219. No gene is listed for this step.
7) Precorrin 6X => Precorrin 6Y. Precorrin 6Y + NADP+ <=> Precorrin 6X + NADPH + H+ (R05150, EC 1.3.1.54). Catalysed by precorrin-6A/cobalt-precorrin-6A reductase: LMR479A_1221.
8) Precorrin 6Y => Precorrin 8X. Reaction R05149. No gene is listed for this step.
9) Precorrin 8X <=> Hydrogenobyrinate (R05177, EC 5.4.99.61). Catalysed by precorrin-8X/cobalt-precorrin-8 methylmutase: cbiC.
10) Hydrogenobyrinate => Hydrogenobyrinate a,c diamide. Hydrogenobyrinate + 2 L-Glutamine + 2 ATP + 2 H2O <=> Hydrogenobyrinate a,c diamide + 2 Orthophosphate + 2 L-Glutamate + 2 ADP (R05224, EC 6.3.5.9). Catalysed by cobyrinic acid a,c-diamide synthase: cobB.
11) Hydrogenobyrinate a,c diamide => Cob(II)yrinate a,c diamide. Reaction R05227. No gene is listed for this step.

## Further reactions
- Cob(I)yrinate a,c diamide => Adenosyl cobyrinate a,c diamide. Cob(I)yrinate a,c diamide + ATP <=> Adenosyl cobyrinate a,c diamide + Triphosphate (R05220, EC 2.5.1.17). Catalysed by cob(I)alamin adenosyltransferase: yvqK.
- Uroporphyrinogen I => Coproporphyrinogen I. Uroporphyrinogen I <=> Coproporphyrinogen I + 4 CO2 (R04972, EC 4.1.1.37). Catalysed by uroporphyrinogen decarboxylase: hemE.
- Heme => Heme O. Heme + H2O + trans,trans-Farnesyl diphosphate <=> Heme O + Diphosphate (R07411, EC 2.5.1.141). Catalysed by heme o synthase: ctaB (LMR479A_2168).
- Heme O => Heme A. Heme O + H2O + 2 Acceptor <=> Heme A + 2 Reduced acceptor (R07412, EC 1.17.99.9). Catalysed by heme a synthase: ctaA (LMR479A_2169).
- Heme => 5-Oxo-delta-bilirubin + Fe2+. Heme + 5 Reduced acceptor + 4 Oxygen <=> 5-Oxo-delta-bilirubin + Fe2+ + Formaldehyde + 5 Acceptor + 4 H2O (R10468, EC 1.14.99.48). Catalysed by heme oxygenase (staphylobilin-producing): isdG (LMR479A_0491).
- Cob(I)alamin => Cobamide coenzyme. ATP + Cob(I)alamin <=> Triphosphate + Cobamide coenzyme (R01492, EC 2.5.1.154, 2.5.1.17). Catalysed by cob(I)alamin adenosyltransferase: yvqK; ethanolamine utilization cobalamin adenosyltransferase: LMR479A_1202.
- L-Threonine => L-Threonine O-3-phosphate. L-Threonine + ATP <=> L-Threonine O-3-phosphate + ADP (R06531, EC 2.7.1.177). Catalysed by L-threonine kinase: LMR479A_1191.
- L-Threonine O-3-phosphate => D-1-Aminopropan-2-ol O-phosphate. L-Threonine O-3-phosphate <=> D-1-Aminopropan-2-ol O-phosphate + CO2 (R06530, EC 4.1.1.81). Catalysed by threonine-phosphate decarboxylase: cobD (LMR479A_1190).
- Cobinamide => Adenosyl cobinamide. ATP + Cobinamide <=> Triphosphate + Adenosyl cobinamide (R07268, EC 2.5.1.17). Catalysed by cob(I)alamin adenosyltransferase: yvqK.

## Modules complete in this genome
- Heme biosynthesis, bacteria, glutamyl-tRNA => coproporphyrin III => heme (M00926)
- Cobalamin biosynthesis, anaerobic, uroporphyrinogen III => sirohydrochlorin => cobyrinate a,c-diamide (M00924)
